Pathway: Mannose type O-glycan biosynthesis - Plantactinospora sp. KBS50
KEGG pathway plk00515
Organism: Plantactinospora sp. KBS50 (Prokaryotes > Bacteria > Actinomycetota > Plantactinospora)
The steps and any description are KEGG's general ones. This genome's genes are matched to them by orthology.
Class: Metabolism > Glycan biosynthesis and metabolism

Biosynthesis of mammalian O-mannosyl glycans is initiated by the transfer of mannose from mannose-P-Dol to serine or threonine residue, followed by extensions with N-acetylglucosamine (GlcNAc) and galactose (Gal) to generate core M1, M2 and M3 glycans. Core M1 and M2 glycans can then be further attached by fucose residues, sialic acid terminals and sulfatded glucuroinc acid terminals. Core M3 glycan is involved in the synthesis of alpha-dystroglycan, a heavily glycosylated protein found in muscle and brain tissues. Core M3 glycan contains a tandem repeat of ribitol 5-phosphate (Rbo5P) and -alpha3-GlcA-beta3-Xyl- repeating structures. Defects of genes encoding core glycans and modified core M3 glycans are associated with various congenital diseases, such as muscular dystrophies caused by reduced O-mannosylation of alpha-dystroglycan in skeletal muscles.

Reactions:
- Dolichyl phosphate D-mannose + [Protein]-L-serine => (Man)1 (Ser/Thr)1. Dolichyl phosphate D-mannose + [Protein]-L-serine <=> Dolichyl phosphate + G13027 (R07620, EC 2.4.1.109). Catalysed by dolichyl-phosphate-mannose-protein mannosyltransferase: CIK06_03595.
